Organism: Mus musculus
Category: Metabolic

Reactions and transport:
1. NADH + Dihydroxyacetone phosphate + Hydrogen Ion => NAD + Glycerol 3-phosphate; catalyst: Glycerol-3-phosphate dehydrogenase [NAD(+)], cytoplasmic (Gpd1)
2. Linoleoyl-CoA + Glycerol 3-phosphate => Coenzyme A + LPA(18:2(9Z,12Z)/0:0); catalyst: Glycerol-3-phosphate acyltransferase 1, mitochondrial (Gpam)
3. Transport: LPA(18:2(9Z,12Z)/0:0) [Mitochondrial Outer Membrane] => LPA(18:2(9Z,12Z)/0:0) [Endoplasmic Reticulum Membrane]
4. LPA(18:2(9Z,12Z)/0:0) + Eicosadienoyl-CoA => Coenzyme A + PA(18:2(9Z,12Z)/20:2(11Z,14Z)); catalyst: 1-acyl-sn-glycerol-3-phosphate acyltransferase beta (Agpat2)
5. Water + PA(18:2(9Z,12Z)/20:2(11Z,14Z)) => Phosphate + DG(18:2(9Z,12Z)/20:2(11Z,14Z)/0:0); catalyst: Phosphatidate phosphatase LPIN1 (Lpin1)
6. Docosahexaenoyl-CoA + DG(18:2(9Z,12Z)/20:2(11Z,14Z)/0:0) => Coenzyme A + TG(18:2(9Z,12Z)/20:2(11Z,14Z)/22:6(4Z,7Z,10Z,13Z,16Z,19Z)); catalyst: Diacylglycerol O-acyltransferase 1 (Dgat1)

Linked pathways:
Glycolysis via Dihydroxyacetone phosphate

Proteins:
Diacylglycerol O-acyltransferase 1 (Dgat1, Q9Z2A7); Glycerol-3-phosphate acyltransferase 1, mitochondrial (Gpam, Q61586); Phosphatidate phosphatase LPIN1 (Lpin1, Q91ZP3); 1-acyl-sn-glycerol-3-phosphate acyltransferase beta (Agpat2, Q8K3K7); Glycerol-3-phosphate dehydrogenase [NAD(+)], cytoplasmic (Gpd1, P13707)

Metabolites:
Coenzyme A; DG(18:2(9Z,12Z)/20:2(11Z,14Z)/0:0); Dihydroxyacetone phosphate; Docosahexaenoyl-CoA; Eicosadienoyl-CoA; Glycerol 3-phosphate; Hydrogen Ion; LPA(18:2(9Z,12Z)/0:0); Linoleoyl-CoA; NAD; NADH; PA(18:2(9Z,12Z)/20:2(11Z,14Z)); Phosphate; TG(18:2(9Z,12Z)/20:2(11Z,14Z)/22:6(4Z,7Z,10Z,13Z,16Z,19Z)); Water

Description:
A triglyceride (TG, triacylglycerol, TAG, or triacylglyceride) is an ester derived from glycerol and three fatty acids. Triglycerides are the main constituents of body fat in humans and other animals, as well as vegetable fat. They are also present in the blood to enable the bidirectional transference of adipose fat and blood glucose from the liver, and are a major component of human skin oils (Wikipedia). De novo biosynthesis of triglycerides is also known as the phosphatidic acid pathway, and it is mainly associated with the liver and adipose tissue. All membrane-localized enzymes are coloured dark green in the image. First, dihydroxyacetone phosphate (or glycerone phosphate) from glycolysis is used by the cytosolic enzyme glycerol-3-phosphate dehydrogenase [NAD(+)] to synthesize sn-glycerol 3-phosphate. Second, the mitochondrial outer membrane enzyme glycerol-3-phosphate acyltransferase esterifies an acyl-group to the sn-1 position of sn-glycerol 3-phosphate to form 1-acyl-sn-glycerol 3-phosphate (lysophosphatidic acid or LPA). The next three steps are localized to the endoplasmic reticulum membrane. The enzyme 1-acyl-sn-glycerol-3-phosphate acyltransferase converts LPA into phosphatidic acid (1,2-diacyl-sn-glycerol 3-phosphate) by esterifying an acyl-group to the sn-2 position of the glycerol backbone. Next, magnesium-dependent phosphatidate phosphatase catalyzes the conversion of phosphatidic acid into diacylglycerol. Last, the enzyme diacylglycerol O-acyltransferase synthesizes triacylglycerol from diacylglycerol and a fatty acyl-CoA.

Pathway: De Novo Triacylglycerol Biosynthesis TG(18:2(9Z,12Z)/20:2(11Z,14Z)/22:6(4Z,7Z,10Z,13Z,16Z,19Z)) (SMP0066749, PW067759)